Lactobacillus senmaizukei DSM 21775 = NBRC 103853 (Tjmoutinho/Lactobacillus): Reactions with no subsystem (part 1 of 2)
Organism: Levilactobacillus senmaizukei DSM 21775 = NBRC 103853
318 reactions and 200 genes.

1. N-Acyl-L-aspartate amidohydrolase, EC 3.5.1.15
   H2O + N-Acyl-L-aspartate <=> L-Aspartate + Carboxylic acid  (cytosol)
   Genes: 1423803_._3_._peg_._2110

2. aminopeptidase, EC 3.4.13.18
   H2O + gly-asp-L <=> Glycine + L-Aspartate  (cytosol)
   Genes: (1423803_._3_._peg_._10 or 1423803_._3_._peg_._117) or 1423803_._3_._peg_._650

3. Gly-Phe aminopeptidase, EC 3.4.11.2
   H2O + Gly-Phe <=> Glycine + L-Phenylalanine  (cytosol)
   Genes: (1423803_._3_._peg_._10 or 1423803_._3_._peg_._117) or 1423803_._3_._peg_._650

4. aminopeptidase, EC 3.4.13.18
   H2O + L-alanylglycine <=> Glycine + L-Alanine  (cytosol)
   Genes: (1423803_._3_._peg_._10 or 1423803_._3_._peg_._117) or 1423803_._3_._peg_._650

5. Gly-Try aminopeptidase, EC 3.4.11.2
   H2O + Gly-Tyr <=> Glycine + L-Tyrosine  (cytosol)
   Genes: (1423803_._3_._peg_._10 or 1423803_._3_._peg_._117) or 1423803_._3_._peg_._650

6. aminopeptidase, EC 3.4.13.18
   H2O + Gly-Gln <=> Glycine + L-Glutamine  (cytosol)
   Genes: (1423803_._3_._peg_._10 or 1423803_._3_._peg_._117) or 1423803_._3_._peg_._650

7. Gly-Cys aminopeptidase, EC 3.4.11.2
   H2O + Gly-Cys <=> Glycine + L-Cysteine  (cytosol)
   Genes: (1423803_._3_._peg_._10 or 1423803_._3_._peg_._117) or 1423803_._3_._peg_._650

8. methionyl aminopeptidase
   H2O + gly-glu-L <=> L-Glutamate + Glycine  (cytosol)
   Genes: (1423803_._3_._peg_._10 or 1423803_._3_._peg_._117) or 1423803_._3_._peg_._650

9. 10-Formyltetrahydrofolate:L-glutamate ligase (ADP-forming), EC 6.3.2.12, 6.3.2.17
   ATP + L-Glutamate + 10-Formyltetrahydrofolate => ADP + Phosphate + H+ + 10-Formyl-THF-L-glutamate  (cytosol)
   Genes: 1423803_._3_._peg_._500 and 1423803_._3_._peg_._500

10. methionyl aminopeptidase
   H2O + ala-L-glu-L <=> L-Glutamate + L-Alanine  (cytosol)
   Genes: (1423803_._3_._peg_._10 or 1423803_._3_._peg_._117) or 1423803_._3_._peg_._650

11. 4-Hydroxy-L-glutamate:2-oxoglutarate aminotransferase, EC 2.6.1.23
   2-Oxoglutarate + 4-Hydroxy-L-glutamate <=> L-Glutamate + 4-Hydroxy-2-oxoglutarate  (cytosol)
   Genes: 1423803_._3_._peg_._142 or 1423803_._3_._peg_._2163

12. ATP:L-glutamate 1-phosphotransferase, EC 2.7.2.13
   ATP + L-Glutamate + H+ <=> ADP + L-Glutamyl 1-phosphate  (cytosol)
   Genes: 1423803_._3_._peg_._1930

13. GramPositiveBiomass auto biomass
   41.2914 ATP + 0.00793966 NAD + 0.00793966 NADP + 0.00793966 CoA + 0.00793966 FAD + 0.00793966 Pyridoxal phosphate + 0.00793966 S-Adenosyl-L-methionine + 0.261005 L-Glutamate + 0.00793966 Heme + 0.00793966 Mn2+ + 0.409331 Glycine + 0.00793966 Zn2+ + 0.267561 L-Alanine + 0.0424026 GTP + 0.323695 L-Lysine + 0.148326 L-Aspartate + 0.00793966 GSH + 0.00793966 Sulfate + 0.193398 L-Arginine + 0.0261242 CTP + 0.261005 L-Glutamine + 0.216753 L-Serine + 0.00793966 TPP + 0.00793966 Cu2+ + 0.113498 L-Methionine + 0.0282247 UTP + 0.00793966 Ca2+ + 0.0544956 L-Tryptophan + 0.176189 L-Phenylalanine + 41.257 H+ + 0.11104 L-Tyrosine + 0.056954 L-Cysteine + 0.00793966 Tetrahydrofolate + 0.00793966 Cl- + 0.34746 L-Leucine + 0.0138051 dATP + 0.00793966 Putrescine + 0.0819482 L-Histidine + 0.161028 L-Proline + 0.148326 L-Asparagine + 0.00793966 Co2+ + 0.307716 L-Valine + 0.186842 L-Threonine + 0.00793966 Calomide + 0.00793966 10-Formyltetrahydrofolate + 0.00793966 K+ + 0.00793966 Riboflavin + 0.0130687 dGTP + 0.00793966 Mg + 0.00793966 Spermidine + 0.270429 L-Isoleucine + 0.00793966 5-Methyltetrahydrofolate + 0.0130687 dCTP + 0.0138051 TTP + 0.00793966 Siroheme + 0.00180606 Bactoprenyl diphosphate + 0.00793966 Fe2+ + 0.00793966 fe3 + 0.00180606 tcam + 0.00793966 ACP + 0.00793966 2-Demethylmenaquinone 8 + 0.00793966 Menaquinone 8 + 0.00858713 phosphatidylethanolamine dioctadecanoyl + 0.00858713 Phosphatidylglycerol dioctadecanoyl + 0.00793966 Ubiquinone-8 + 0.00180606 Peptidoglycan polymer (n subunits) + 0.00180606 glycerol teichoic acid (n=45), linked, unsubstituted + 0.00180606 glycerol teichoic acid (n=45), linked, D-ala substituted + 0.00180606 glycerol teichoic acid (n=45), linked, glucose substituted + 0.00858713 Diisoheptadecanoylphosphatidylethanolamine + 0.00858713 Dianteisoheptadecanoylphosphatidylethanolamine + 0.00858713 Diisoheptadecanoylphosphatidylglycerol + 0.00858713 Dianteisoheptadecanoylphosphatidylglycerol + 0.00180606 Stearoyllipoteichoic acid (n=24), linked, unsubstituted + 0.00180606 Isoheptadecanoyllipoteichoic acid (n=24), linked, unsubstituted + 0.00180606 Anteisoheptadecanoyllipoteichoic acid (n=24), linked, unsubstituted + 0.00180606 Stearoyllipoteichoic acid (n=24), linked, glucose substituted + 0.00180606 Isoheptadecanoyllipoteichoic acid (n=24), linked, glucose substituted + 0.00180606 Anteisoheptadecanoyllipoteichoic acid (n=24), linked, glucose substituted + 0.00180606 Stearoyllipoteichoic acid (n=24), linked, N-acetyl-D-glucosamine + 0.00180606 Isoheptadecanoyllipoteichoic acid (n=24), linked, N-acetyl-D-glucosamine + 0.00180606 Anteisoheptadecanoyllipoteichoic acid (n=24), linked, N-acetyl-D-glucosamine + 0.00180606 Stearoyllipoteichoic acid (n=24), linked, D-alanine substituted + 0.00180606 Isoheptadecanoyllipoteichoic acid (n=24), linked, D-alanine substituted + 0.00180606 Anteisoheptadecanoyllipoteichoic acid (n=24), linked, D-alanine substituted + 0.00858713 Stearoylcardiolipin (B. subtilis) + 0.00858713 Isoheptadecanoylcardiolipin (B. subtilis) + 0.00858713 Anteisoheptadecanoylcardiolipin (B. subtilis) + Protein biosynthesis + DNA replication + RNA transcription => 45.354 H2O + 41.257 ADP + 41.2491 Phosphate + 0.184894 PPi + 0.00793966 Dimethylbenzimidazole + 0.00793966 Cobinamide + Biomass + 0.00793966 apo-ACP + 0.00722423 Peptidoglycan polymer (n-1 subunits)  (cytosol)

14. Teichoic acid (glucose substituted) export, EC 3.6.3.40
   Prenol-45n teichoic acid-glucose substituted + Peptidoglycan polymer (n-1 subunits) <=> H+ + Undecaprenylphosphate + glycerol teichoic acid (n=45), linked, glucose substituted  (cytosol)
   Genes: 1423803_._3_._peg_._1144 and 1423803_._3_._peg_._1879

15. Teichoic acid (unsubstituted) export, EC 3.6.3.40
   Prenol-45n teichoic acid + Peptidoglycan polymer (n-1 subunits) <=> H+ + Undecaprenylphosphate + glycerol teichoic acid (n=45), linked, unsubstituted  (cytosol)
   Genes: 1423803_._3_._peg_._1144 and 1423803_._3_._peg_._1879

16. Teichoic acid (D-alanine substituted) export, EC 3.6.3.40
   Prenol-45n teichoic acid-alanine substituted + Peptidoglycan polymer (n-1 subunits) <=> H+ + Undecaprenylphosphate + glycerol teichoic acid (n=45), linked, D-ala substituted  (cytosol)
   Genes: 1423803_._3_._peg_._1144 and 1423803_._3_._peg_._1879

17. Peptidoglycan subunit synthesis
   Undecaprenyl-diphospho-N-acetylmuramoyl--N-acetylglucosamine-L-ala-D-glu-meso-2-6-diaminopimeloyl-D-ala-D-ala + Peptidoglycan polymer (n-1 subunits) <=> Bactoprenyl diphosphate + Peptidoglycan polymer (n subunits)  (cytosol)
   Genes: 1423803_._3_._peg_._2160 or 1423803_._3_._peg_._243

18. methionyl aminopeptidase
   H2O + ala-L-Thr-L <=> L-Alanine + L-Threonine  (cytosol)
   Genes: (1423803_._3_._peg_._10 or 1423803_._3_._peg_._117) or 1423803_._3_._peg_._650

19. aminopeptidase, EC 3.4.13.18
   H2O + Ala-Gln <=> L-Alanine + L-Glutamine  (cytosol)
   Genes: (1423803_._3_._peg_._10 or 1423803_._3_._peg_._117) or 1423803_._3_._peg_._650

20. aminopeptidase, EC 3.4.13.18
   H2O + ala-L-asp-L <=> L-Alanine + L-Aspartate  (cytosol)
   Genes: (1423803_._3_._peg_._10 or 1423803_._3_._peg_._117) or 1423803_._3_._peg_._650

21. aminopeptidase, EC 3.4.13.18
   H2O + Ala-His <=> L-Alanine + L-Histidine  (cytosol)
   Genes: (1423803_._3_._peg_._10 or 1423803_._3_._peg_._117) or 1423803_._3_._peg_._650

22. methionyl aminopeptidase
   H2O + H+ + met-L-ala-L <=> L-Alanine + L-Methionine  (cytosol)
   Genes: (1423803_._3_._peg_._10 or 1423803_._3_._peg_._117) or 1423803_._3_._peg_._650

23. aminopeptidase, EC 3.4.13.18
   H2O + Gly-Met <=> Glycine + L-Methionine  (cytosol)
   Genes: (1423803_._3_._peg_._10 or 1423803_._3_._peg_._117) or 1423803_._3_._peg_._650

24. Gly-Leu aminopeptidase, EC 3.4.11.2
   H2O + Gly-Leu <=> Glycine + L-Leucine  (cytosol)
   Genes: (1423803_._3_._peg_._10 or 1423803_._3_._peg_._117) or 1423803_._3_._peg_._650

25. Glycodeoxycholate amidohydrolase, EC 3.5.1.24
   H2O + Glycodeoxycholate <=> Glycine + Deoxycholate  (cytosol)
   Genes: 1423803_._3_._peg_._1494 or 1423803_._3_._peg_._1885 or 1423803_._3_._peg_._281 or 1423803_._3_._peg_._327

26. methionyl aminopeptidase
   H2O + gly-asn-L <=> Glycine + L-Asparagine  (cytosol)
   Genes: (1423803_._3_._peg_._10 or 1423803_._3_._peg_._117) or 1423803_._3_._peg_._650

27. Taurodeoxycholate amidohydrolase, EC 3.5.1.24
   H2O + Taurodeoxycholate <=> Taurine + Deoxycholate  (cytosol)
   Genes: 1423803_._3_._peg_._1494 or 1423803_._3_._peg_._1885 or 1423803_._3_._peg_._281 or 1423803_._3_._peg_._327

28. thiazole phosphate synthesis
   ATP + L-Tyrosine + L-Cysteine + 1-deoxy-D-xylulose5-phosphate => H2O + CO2 + PPi + AMP + L-Alanine + 2 H+ + 4-Methyl-5--2-phosphoethyl-thiazole + 4-Hydroxy-benzylalcohol  (cytosol)
   Genes: 1423803_._3_._peg_._1614

29. O-Acylcarnitine acylhydrolase, EC 3.1.1.28
   H2O + O-Acylcarnitine <=> Carboxylic acid + H+ + Carnitine  (cytosol)
   Genes: 1423803_._3_._peg_._150

30. Acyl-CoA hydrolase, EC 3.1.2.18, 3.1.2.19, 3.1.2.20
   H2O + Acyl-CoA <=> CoA + Carboxylic acid + 2 H+  (cytosol)
   Genes: 1423803_._3_._peg_._1753

31. rxn07056, EC 3.5.1.1, 3.5.1.12, 3.5.1.19
   H2O + Amide <=> NH3 + Carboxylic acid  (cytosol)
   Genes: 1423803_._3_._peg_._1365 or 1423803_._3_._peg_._210 or 1423803_._3_._peg_._77

32. isohexadecanoyl-lipoteichoic acid synthesis (n=24), linked, unsubstituted, EC 2.7.8.12
   24 CDPglycerol + Diglucosyl-1,2 diisohexadecanoylglycerol <=> 24 CMP + 24 H+ + Isohexadecanoyllipoteichoic acid (n=24), linked, unsubstituted  (cytosol)
   Genes: 1423803_._3_._peg_._1878 or 1423803_._3_._peg_._341

33. isohexadecanoyl-lipoteichoic acid synthesis (n=24), unlinked, D-alanine substituted
   24 ATP + 24 D-Alanine + Isohexadecanoyllipoteichoic acid (n=24), linked, unsubstituted => 24 PPi + 24 AMP + 48 H+ + Isohexadecanoyllipoteichoic acid (n=24), linked, D-alanine substituted  (cytosol)
   Genes: 1423803_._3_._peg_._1509

34. isohexadecanoyl-lipoteichoic acid synthesis (n=24), linked, glucose substituted, EC 2.4.1.52
   24 UDP-glucose + Isohexadecanoyllipoteichoic acid (n=24), linked, unsubstituted <=> 24 UDP + Isohexadecanoyllipoteichoic acid (n=24), linked, glucose substituted  (cytosol)
   Genes: 1423803_._3_._peg_._1642 or 1423803_._3_._peg_._1643

35. [Acyl-carrier-protein] acetyltransferase
   CoA + Myristoyl-ACP <=> Myristoyl-CoA + ACP  (cytosol)
   Genes: 1423803_._3_._peg_._1471

36. stearyl-ACP:[acyl-carrier-protein] transferase, EC 2.3.1.3
   CoA + H+ + Octodecanoyl-ACP <=> strcoa + ACP  (cytosol)
   Genes: 1423803_._3_._peg_._1471

37. 13-methyl-tetra-decanoyl-ACP:[acyl-carrier-protein] transferase, EC 2.3.1.0
   CoA + 2 H+ + 13-methyl-tetra-decanoyl-ACP <=> fa3coa + ACP  (cytosol)
   Genes: 1423803_._3_._peg_._1471

38. 2-methylbutanoyl-CoA:[acyl-carrier-protein] transferase, EC 2.3.1.0
   2-Methylbutyryl-CoA + ACP <=> CoA + H+ + 2-methylbutyryl-ACP  (cytosol)
   Genes: 1423803_._3_._peg_._1471

39. 4-methyl-3-oxo-hexanoyl-ACP:malonyl-[acyl-carrier-protein] C-acyltransferase (decarboxylating), EC 2.3.1.0
   Malonyl-acyl-carrierprotein- + 2-methylbutyryl-ACP => CO2 + ACP + 4-methyl-3-oxo-hexanoyl-ACP  (cytosol)
   Genes: 1423803_._3_._peg_._1469 and 1423803_._3_._peg_._1473

40. 2-methylpropionyl-CoA:[acyl-carrier-protein] transferase, EC 2.3.1.0
   Isobutyryl-CoA + ACP <=> CoA + H+ + isobutyryl-ACP  (cytosol)
   Genes: 1423803_._3_._peg_._1471

41. 2-methylpropionyl-ACP:malonyl-[acyl-carrier-protein] C-acyltransferase (decarboxylating), EC 2.3.1.0
   Malonyl-acyl-carrierprotein- + isobutyryl-ACP => CO2 + ACP + 4-methyl-3-oxo-pentanoyl-ACP  (cytosol)
   Genes: 1423803_._3_._peg_._1469 and 1423803_._3_._peg_._1473

42. 14-methyl-hexa-decanoyl-ACP:[acyl-carrier-protein] transferase, EC 2.3.1.0
   CoA + 2 H+ + 14-methyl-hexa-decanoyl-ACP <=> fa12coa + ACP  (cytosol)
   Genes: 1423803_._3_._peg_._1471

43. anteisoheptadecanoyl-1-acylglycerol-3-phosphate O-acyltransferase, EC 2.3.1.51
   fa12coa + 1-anteisoheptadecanoyl-sn-glycerol 3-phosphate => CoA + H+ + 1,2-dianteisoheptadecanoyl-sn-glycerol 3-phosphate  (cytosol)

44. anteisoheptadecanoyl-Diacylglycerol kinase, EC 2.7.1.107
   ATP + 1,2-Dianteisoheptadecanoyl-sn-glycerol <=> ADP + 1,2-dianteisoheptadecanoyl-sn-glycerol 3-phosphate  (cytosol)
   Genes: 1423803_._3_._peg_._1869

45. anteisoheptadecanoyl-phosphatidate cytidylyltransferase, EC 2.7.7.41
   CTP + 1,2-dianteisoheptadecanoyl-sn-glycerol 3-phosphate <=> PPi + H+ + CDP-1,2-dianteisoheptadecanoylglycerol  (cytosol)
   Genes: 1423803_._3_._peg_._1530

46. anteisoheptadecanoyl-CDPdiacylglycerol:sn-glycerol-3-phosphate 3-phosphatidyltransferase, EC 2.7.8.5
   Glycerol-3-phosphate + CDP-1,2-dianteisoheptadecanoylglycerol <=> CMP + Dianteisoheptadecanoylphosphatidylglycerophosphate  (cytosol)
   Genes: 1423803_._3_._peg_._487

47. anteisoheptadecanoyl-Phosphatidylglycerophosphate phosphohydrolase, EC 3.1.3.27
   H2O + Dianteisoheptadecanoylphosphatidylglycerophosphate => Phosphate + H+ + Dianteisoheptadecanoylphosphatidylglycerol  (cytosol)

48. anteisoheptadecanoyl-cardiolipin synthase
   2 Dianteisoheptadecanoylphosphatidylglycerol => Glycerol + Anteisoheptadecanoylcardiolipin (B. subtilis)  (cytosol)

49. Glycerophosphodiester phosphodiesterase (Glycerophosphoglycerol), EC 3.1.4.46
   H2O + Glycerophosphoglycerol <=> H+ + Glycerol-3-phosphate + Glycerol  (cytosol)
   Genes: 1423803_._3_._peg_._534 or 1423803_._3_._peg_._571 or 1423803_._3_._peg_._789

50. isopentadecanoyl-CDPdiacylglycerol:sn-glycerol-3-phosphate 3-phosphatidyltransferase, EC 2.7.8.5
   Glycerol-3-phosphate + CDP-1,2-diisopentadecanoylglycerol <=> CMP + Diisopentadecanoylphosphatidylglycerophosphate  (cytosol)
   Genes: 1423803_._3_._peg_._487

51. Lysophospholipase L2 (2-acylglycerophosphotidate, n-C12:0), EC 3.1.1.5
   H2O + 2-dodecanoyl-sn-glycerol 3-phosphate <=> 2 H+ + Glycerol-3-phosphate + ddca  (cytosol)
   Genes: 1423803_._3_._peg_._1004

52. Lysophospholipase L1 (2-acylglycerophosphotidate, n-C12:0) (periplasm), EC 3.1.1.5
   H2O + 1-dodecanoyl-sn-glycerol 3-phosphate <=> H+ + Glycerol-3-phosphate + ddca  (cytosol)
   Genes: 1423803_._3_._peg_._1004

53. Lysophospholipase L2 (2-acylglycerophosphotidate, n-C18:1), EC 3.1.1.5
   H2O + 2-octadec-11-enoyl-sn-glycerol 3-phosphate <=> 2 H+ + Glycerol-3-phosphate + octadecenoate  (cytosol)
   Genes: 1423803_._3_._peg_._1004

54. Lysophospholipase L1 (2-acylglycerophosphotidate, n-C18:1) (periplasm), EC 3.1.1.5
   H2O + 1-octadec-11-enoyl-sn-glycerol 3-phosphate <=> 2 H+ + Glycerol-3-phosphate + octadecenoate  (cytosol)
   Genes: 1423803_._3_._peg_._1004

55. anteisopentadecanoyl-CDPdiacylglycerol:sn-glycerol-3-phosphate 3-phosphatidyltransferase, EC 2.7.8.5
   Glycerol-3-phosphate + CDP-1,2-dianteisopentadecanoylglycerol <=> CMP + Dianteisopentadecanoylphosphatidylglycerophosphate  (cytosol)
   Genes: 1423803_._3_._peg_._487

56. Lysophospholipase L1 (2-acylglycerophosphotidate, n-C16:0) (periplasm), EC 3.1.1.5
   H2O + 1-hexadecanoyl-sn-glycerol 3-phosphate <=> 2 H+ + Glycerol-3-phosphate + Palmitate  (cytosol)
   Genes: 1423803_._3_._peg_._1004

57. Phosphatidylglycerol synthase (n-C16:0), EC 2.7.8.5
   Glycerol-3-phosphate + CDP-1,2-dihexadecanoylglycerol <=> CMP + Phosphatidylglycerophosphate dihexadecanoyl  (cytosol)
   Genes: 1423803_._3_._peg_._487

58. Phosphatidylglycerol synthase (n-C18:1), EC 2.7.8.5
   Glycerol-3-phosphate + CDP-1,2-dioctadec-11-enoylglycerol <=> CMP + Phosphatidylglycerophosphate dioctadec-11-enoyl  (cytosol)
   Genes: 1423803_._3_._peg_._487

59. Lysophospholipase L2 (2-acylglycerophosphotidate, n-C18:0), EC 3.1.1.5
   H2O + 2-octadecanoyl-sn-glycerol 3-phosphate <=> 2 H+ + Glycerol-3-phosphate + ocdca  (cytosol)
   Genes: 1423803_._3_._peg_._1004

60. Lysophospholipase L1 (2-acylglycerophosphotidate, n-C18:0) (periplasm), EC 3.1.1.5
   H2O + 1-octadecanoyl-sn-glycerol 3-phosphate <=> H+ + Glycerol-3-phosphate + ocdca  (cytosol)
   Genes: 1423803_._3_._peg_._1004

61. isohexadecanoyl-CDPdiacylglycerol:sn-glycerol-3-phosphate 3-phosphatidyltransferase, EC 2.7.8.5
   Glycerol-3-phosphate + CDP-1,2-diisohexadecanoylglycerol <=> CMP + Diisohexadecanoylphosphatidylglycerophosphate  (cytosol)
   Genes: 1423803_._3_._peg_._487

62. Lysophospholipase L2 (2-acylglycerophosphotidate, n-C16:1), EC 3.1.1.5
   H2O + 2-hexadec-9-enoyl-sn-glycerol 3-phosphate <=> 2 H+ + Glycerol-3-phosphate + hexadecenoate  (cytosol)
   Genes: 1423803_._3_._peg_._1004

63. Phosphatidylglycerol synthase (n-C18:0), EC 2.7.8.5
   Glycerol-3-phosphate + CDP-1,2-dioctadecanoylglycerol <=> CMP + Phosphatidylglycerophosphate dioctadecanoyl  (cytosol)
   Genes: 1423803_._3_._peg_._487

64. Lysophospholipase L2 (2-acylglycerophosphotidate, n-C16:0), EC 3.1.1.5
   H2O + 2-hexadecanoyl-sn-glycerol 3-phosphate <=> 2 H+ + Glycerol-3-phosphate + Palmitate  (cytosol)
   Genes: 1423803_._3_._peg_._1004

65. Phosphatidylglycerol synthase (n-C14:1), EC 2.7.8.5
   Glycerol-3-phosphate + CDP-1,2-ditetradec-7-enoylglycerol <=> CMP + Phosphatidylglycerophosphate ditetradec-7-enoyl  (cytosol)
   Genes: 1423803_._3_._peg_._487

66. Lysophospholipase L2 (2-acylglycerophosphotidate, n-C14:0), EC 3.1.1.5
   H2O + 2-tetradecanoyl-sn-glycerol 3-phosphate <=> 2 H+ + Glycerol-3-phosphate + Myristic acid  (cytosol)
   Genes: 1423803_._3_._peg_._1004

67. Phosphatidylglycerol synthase (n-C14:0), EC 2.7.8.5
   Glycerol-3-phosphate + CDP-1,2-ditetradecanoylglycerol <=> CMP + Phosphatidylglycerophosphate ditetradecanoyl  (cytosol)
   Genes: 1423803_._3_._peg_._487

68. isoheptadecanoyl-CDPdiacylglycerol:sn-glycerol-3-phosphate 3-phosphatidyltransferase, EC 2.7.8.5
   Glycerol-3-phosphate + CDP-1,2-diisoheptadecanoylglycerol <=> CMP + Diisoheptadecanoylphosphatidylglycerophosphate  (cytosol)
   Genes: 1423803_._3_._peg_._487

69. isoheptadecanoyl-Phosphatidylglycerophosphate phosphohydrolase, EC 3.1.3.27
   H2O + Diisoheptadecanoylphosphatidylglycerophosphate => Phosphate + H+ + Diisoheptadecanoylphosphatidylglycerol  (cytosol)

70. isoheptadecanoyl-cardiolipin synthase
   2 Diisoheptadecanoylphosphatidylglycerol => Glycerol + Isoheptadecanoylcardiolipin (B. subtilis)  (cytosol)

71. Lysophospholipase L1 (2-acylglycerophosphotidate, n-C16:1) (periplasm), EC 3.1.1.5
   H2O + 1-hexadec-9-enoyl-sn-glycerol 3-phosphate <=> 2 H+ + Glycerol-3-phosphate + hexadecenoate  (cytosol)
   Genes: 1423803_._3_._peg_._1004

72. isotetradecanoyl-CDPdiacylglycerol:sn-glycerol-3-phosphate 3-phosphatidyltransferase, EC 2.7.8.5
   Glycerol-3-phosphate + CDP-1,2-diisotetradecanoylglycerol <=> CMP + Diisotetradecanoylphosphatidylglycerophosphate  (cytosol)
   Genes: 1423803_._3_._peg_._487

73. Lysophospholipase L1 (2-acylglycerophosphotidate, n-C14:0) (periplasm), EC 3.1.1.5
   H2O + 1-tetradecanoyl-sn-glycerol 3-phosphate <=> H+ + Glycerol-3-phosphate + Myristic acid  (cytosol)
   Genes: 1423803_._3_._peg_._1004

74. Phosphatidylglycerol synthase (n-C12:0), EC 2.7.8.5
   Glycerol-3-phosphate + CDP-1,2-didodecanoylglycerol <=> CMP + Phosphatidylglycerophosphate didodecanoyl  (cytosol)
   Genes: 1423803_._3_._peg_._487

75. Phosphatidylglycerol synthase (n-C16:1), EC 2.7.8.5
   Glycerol-3-phosphate + CDP-1,2-dihexadec-9-enoylglycerol <=> CMP + Phosphatidylglycerophosphate dihexadec-9-enoyl  (cytosol)
   Genes: 1423803_._3_._peg_._487

76. anteisoheptadecanoyl-glycerol-3-phosphate O-acyltransferase, EC 2.3.1.15
   Glycerol-3-phosphate + fa12coa => CoA + 1-anteisoheptadecanoyl-sn-glycerol 3-phosphate  (cytosol)

77. isoheptadecanoyl-glycerol-3-phosphate O-acyltransferase, EC 2.3.1.15
   Glycerol-3-phosphate + fa11coa => CoA + 1-isoheptadecanoyl-sn-glycerol 3-phosphate  (cytosol)

78. isoheptadecanoyl-1-acylglycerol-3-phosphate O-acyltransferase, EC 2.3.1.51
   fa11coa + 1-isoheptadecanoyl-sn-glycerol 3-phosphate => CoA + H+ + 1,2-diisoheptadecanoyl-sn-glycerol 3-phosphate  (cytosol)

79. isoheptadecanoyl-Diacylglycerol kinase, EC 2.7.1.107
   ATP + 1,2-Diisoheptadecanoyl-sn-glycerol <=> ADP + 1,2-diisoheptadecanoyl-sn-glycerol 3-phosphate  (cytosol)
   Genes: 1423803_._3_._peg_._1869

80. isoheptadecanoyl-phosphatidate cytidylyltransferase, EC 2.7.7.41
   CTP + 1,2-diisoheptadecanoyl-sn-glycerol 3-phosphate <=> PPi + H+ + CDP-1,2-diisoheptadecanoylglycerol  (cytosol)
   Genes: 1423803_._3_._peg_._1530

81. isoheptadecanoyl-CDPdiacylglycerol-serine O-phosphatidyltransferase, EC 2.7.8.8
   L-Serine + CDP-1,2-diisoheptadecanoylglycerol => CMP + 2 H+ + Diisoheptadecanoylphosphatidylserine  (cytosol)

82. isoheptadecanoyl-phosphatidylserine decarboxylase, EC 4.1.1.65
   2 H+ + Diisoheptadecanoylphosphatidylserine => CO2 + Diisoheptadecanoylphosphatidylethanolamine  (cytosol)

83. Lysophospholipase L2 (2-acylglycerophosphoethanolamine, n-C14:0), EC 3.1.1.5
   H2O + 2-Acyl-sn-glycero-3-phosphoethanolamine tetradecanoyl <=> H+ + Glycerophosphoethanolamine + Myristic acid  (cytosol)
   Genes: 1423803_._3_._peg_._1004

84. Lysophospholipase L1 (2-acylglycerophosphoethanolamine, n-C16:1) (periplasm), EC 3.1.1.5
   H2O + 1-Acyl-sn-glycero-3-phosphoethanolamine hexadec-9-enoyl <=> H+ + Glycerophosphoethanolamine + hexadecenoate  (cytosol)
   Genes: 1423803_._3_._peg_._1004

85. Lysophospholipase L2 (2-acylglycerophosphoethanolamine, n-C12:0), EC 3.1.1.5
   H2O + 2-Acyl-sn-glycero-3-phosphoethanolamine dodecanoyl <=> H+ + Glycerophosphoethanolamine + ddca  (cytosol)
   Genes: 1423803_._3_._peg_._1004

86. Lysophospholipase L1 (2-acylglycerophosphoethanolamine, n-C18:1) (periplasm), EC 3.1.1.5
   H2O + L-2-Lysophosphatidylethanolamine <=> H+ + Glycerophosphoethanolamine + octadecenoate  (cytosol)
   Genes: 1423803_._3_._peg_._1004

87. Lysophospholipase L2 (2-acylglycerophosphoethanolamine, n-C16:0), EC 3.1.1.5
   H2O + 2-Acyl-sn-glycero-3-phosphoethanolamine (n-C16:0) <=> H+ + Palmitate + Glycerophosphoethanolamine  (cytosol)
   Genes: 1423803_._3_._peg_._1004

88. Lysophospholipase L1 (2-acylglycerophosphoglycerol, n-C16:0) (periplasm), EC 3.1.1.5
   H2O + 1-Acyl-sn-glycero-3-phosphoglycerol hexadecanoyl <=> H+ + Palmitate + Glycerophosphoglycerol  (cytosol)
   Genes: 1423803_._3_._peg_._1004

89. Lysophospholipase L2 (2-acylglycerophosphoglycerol, n-C16:0), EC 3.1.1.5
   H2O + 2-Acyl-sn-glycero-3-phosphoglycerol hexadecanoyl <=> H+ + Palmitate + Glycerophosphoglycerol  (cytosol)
   Genes: 1423803_._3_._peg_._1004

90. Lysophospholipase L1 (2-acylglycerophosphoethanolamine, n-C16:0) (periplasm), EC 3.1.1.5
   H2O + 1-Acyl-sn-glycero-3-phosphoethanolamine hexadecanoyl <=> H+ + Palmitate + Glycerophosphoethanolamine  (cytosol)
   Genes: 1423803_._3_._peg_._1004

91. b-ketoacyl synthetase (palmitate, n-C16:0)
   6 H2O + 14 NADP + 8 CoA + 7 CO2 + Palmitate => 14 NADPH + Acetyl-CoA + 20 H+ + 7 Malonyl-CoA  (cytosol)

92. Acetyl-CoA:carbon-dioxide ligase (ADP-forming), EC 6.4.1.2
   Acetyl-CoA + Carboxybiotin-carboxyl-carrier protein => Malonyl-CoA + Holo-[carboxylase]  (cytosol)
   Genes: 1423803_._3_._peg_._1464 and 1423803_._3_._peg_._1465

93. biotin-carboxyl-carrier-protein:carbon-dioxide ligase (ADP-forming), EC 6.3.4.14
   ATP + H2CO3 + Holo-[carboxylase] <=> ADP + Phosphate + H+ + Carboxybiotin-carboxyl-carrier protein  (cytosol)
   Genes: 1423803_._3_._peg_._1466 and 1423803_._3_._peg_._1468

94. Acetyl-CoA:maltose O-acetyltransferase, EC 2.3.1.79
   Acetyl-CoA + Maltose => CoA + Acetyl-maltose  (cytosol)
   Genes: 1423803_._3_._peg_._110 or 1423803_._3_._peg_._1905

95. Lysophospholipase L2 (2-acylglycerophosphoethanolamine, n-C18:1), EC 3.1.1.5
   H2O + 2-Acyl-sn-glycero-3-phosphoethanolamine octadec-11-enoyl <=> H+ + Glycerophosphoethanolamine + octadecenoate  (cytosol)
   Genes: 1423803_._3_._peg_._1004

96. Lysophospholipase L2 (2-acylglycerophosphoethanolamine, n-C18:0), EC 3.1.1.5
   H2O + 2-Acyl-sn-glycero-3-phosphoethanolamine (n-C18:0) <=> H+ + Glycerophosphoethanolamine + ocdca  (cytosol)
   Genes: 1423803_._3_._peg_._1004

97. Lysophospholipase L1 (2-acylglycerophosphoethanolamine, n-C14:0) (periplasm), EC 3.1.1.5
   H2O + 1-Acyl-sn-glycero-3-phosphoethanolamine tetradecanoyl <=> H+ + Glycerophosphoethanolamine + Myristic acid  (cytosol)
   Genes: 1423803_._3_._peg_._1004

98. Lysophospholipase L1 (2-acylglycerophosphoethanolamine, n-C12:0) (periplasm), EC 3.1.1.5
   H2O + 1-Acyl-sn-glycero-3-phosphoethanolamine dodecanoyl <=> H+ + Glycerophosphoethanolamine + ddca  (cytosol)
   Genes: 1423803_._3_._peg_._1004

99. Lysophospholipase L1 (2-acylglycerophosphoethanolamine, n-C14:1) (periplasm), EC 3.1.1.5
   H2O + 1-Acyl-sn-glycero-3-phosphoethanolamine tetradec-7-enoyl <=> H+ + Glycerophosphoethanolamine + tetradecenoate  (cytosol)
   Genes: 1423803_._3_._peg_._1004

100. Lysophospholipase L2 (2-acylglycerophosphoethanolamine, n-C16:1), EC 3.1.1.5
   H2O + 2-Acyl-sn-glycero-3-phosphoethanolamine hexadec-9-enoyl <=> H+ + Glycerophosphoethanolamine + hexadecenoate  (cytosol)
   Genes: 1423803_._3_._peg_._1004

101. Lysophospholipase L1 (2-acylglycerophosphoglycerol, n-C16:1) (periplasm), EC 3.1.1.5
   H2O + 1-Acyl-sn-glycero-3-phosphoglycerol hexadec-9-enoyl <=> H+ + Glycerophosphoglycerol + hexadecenoate  (cytosol)
   Genes: 1423803_._3_._peg_._1004

102. Lysophospholipase L2 (2-acylglycerophosphoglycerol, n-C12:0), EC 3.1.1.5
   H2O + 2-Acyl-sn-glycero-3-phosphoglycerol dodecanoyl <=> H+ + ddca + Glycerophosphoglycerol  (cytosol)
   Genes: 1423803_._3_._peg_._1004

103. Lysophospholipase L1 (2-acylglycerophosphoglycerol, n-C12:0) (periplasm), EC 3.1.1.5
   H2O + 1-Acyl-sn-glycero-3-phosphoglycerol dodecanoyl <=> H+ + ddca + Glycerophosphoglycerol  (cytosol)
   Genes: 1423803_._3_._peg_._1004

104. Lysophospholipase L1 (2-acylglycerophosphoglycerol, n-C18:0) (periplasm), EC 3.1.1.5
   H2O + 1-Acyl-sn-glycero-3-phosphoglycerol octadecanoyl <=> H+ + ocdca + Glycerophosphoglycerol  (cytosol)
   Genes: 1423803_._3_._peg_._1004

105. Lysophospholipase L2 (2-acylglycerophosphoglycerol, n-C18:0), EC 3.1.1.5
   H2O + 2-Acyl-sn-glycero-3-phosphoglycerol octadecanoyl <=> H+ + ocdca + Glycerophosphoglycerol  (cytosol)
   Genes: 1423803_._3_._peg_._1004

106. Phospholipase A2 (phosphatidylglycerol, n-C18:0) (periplasm), EC 3.1.1.4
   H+ + ocdca + 1-Acyl-sn-glycero-3-phosphoglycerol octadecanoyl => H2O + Phosphatidylglycerol dioctadecanoyl  (cytosol)

107. stearoyl-cardiolipin synthase
   2 Phosphatidylglycerol dioctadecanoyl => Glycerol + Stearoylcardiolipin (B. subtilis)  (cytosol)

108. Phospholipase A1 (phosphatidate, n-C18:0) (periplasm), EC 3.1.1.32
   H+ + ocdca + 2-octadecanoyl-sn-glycerol 3-phosphate => H2O + 1,2-dioctadecanoyl-sn-glycerol 3-phosphate  (cytosol)

109. CDP-diacylglycerol synthetase (n-C18:0), EC 2.7.7.41
   CTP + 1,2-dioctadecanoyl-sn-glycerol 3-phosphate <=> PPi + H+ + CDP-1,2-dioctadecanoylglycerol  (cytosol)
   Genes: 1423803_._3_._peg_._1530

110. diacylglycerol kinase (n-C18:0), EC 2.7.1.107
   ATP + 1,2-Diacyl-sn-glycerol dioctadecanoyl <=> ADP + 1,2-dioctadecanoyl-sn-glycerol 3-phosphate  (cytosol)
   Genes: 1423803_._3_._peg_._1869

111. Phospholipase A1 (phosphatidylethanolamine, n-C18:0) (periplasm), EC 3.1.1.32
   H+ + ocdca + 2-Acyl-sn-glycero-3-phosphoethanolamine (n-C18:0) => H2O + phosphatidylethanolamine dioctadecanoyl  (cytosol)

112. Lysophospholipase L1 (2-acylglycerophosphoglycerol, n-C14:1) (periplasm), EC 3.1.1.5
   H2O + 1-Acyl-sn-glycero-3-phosphoglycerol tetradec-7-enoyl <=> H+ + Glycerophosphoglycerol + tetradecenoate  (cytosol)
   Genes: 1423803_._3_._peg_._1004

113. Lysophospholipase L2 (2-acylglycerophosphoglycerol, n-C14:0), EC 3.1.1.5
   H2O + 2-Acyl-sn-glycero-3-phosphoglycerol tetradecanoyl <=> H+ + Glycerophosphoglycerol + Myristic acid  (cytosol)
   Genes: 1423803_._3_._peg_._1004

114. Lysophospholipase L2 (2-acylglycerophosphoglycerol, n-C18:1), EC 3.1.1.5
   H2O + 2-Acyl-sn-glycero-3-phosphoglycerol octadec-11-enoyl <=> H+ + Glycerophosphoglycerol + octadecenoate  (cytosol)
   Genes: 1423803_._3_._peg_._1004

115. Lysophospholipase L1 (2-acylglycerophosphoglycerol, n-C14:0) (periplasm), EC 3.1.1.5
   H2O + 1-Acyl-sn-glycero-3-phosphoglycerol tetradecanoyl <=> H+ + Glycerophosphoglycerol + Myristic acid  (cytosol)
   Genes: 1423803_._3_._peg_._1004

116. Lysophospholipase L1 (2-acylglycerophosphoglycerol, n-C18:1) (periplasm), EC 3.1.1.5
   H2O + 1-Acyl-sn-glycero-3-phosphoglycerol octadec-11-enoyl <=> H+ + Glycerophosphoglycerol + octadecenoate  (cytosol)
   Genes: 1423803_._3_._peg_._1004

117. Lysophospholipase L2 (2-acylglycerophosphoglycerol, n-C16:1), EC 3.1.1.5
   H2O + 2-Acyl-sn-glycero-3-phosphoglycerol hexadec-9-enoyl <=> H+ + Glycerophosphoglycerol + hexadecenoate  (cytosol)
   Genes: 1423803_._3_._peg_._1004

118. anteisoheptadecanoyl-CDPdiacylglycerol-serine O-phosphatidyltransferase, EC 2.7.8.8
   L-Serine + CDP-1,2-dianteisoheptadecanoylglycerol => CMP + 2 H+ + Dianteisoheptadecanoylphosphatidylserine  (cytosol)

119. anteisoheptadecanoyl-phosphatidylserine decarboxylase, EC 4.1.1.65
   2 H+ + Dianteisoheptadecanoylphosphatidylserine => CO2 + Dianteisoheptadecanoylphosphatidylethanolamine  (cytosol)

120. 12-methyl-tetra-decanoyl-ACP:[acyl-carrier-protein] transferase, EC 2.3.1.0
   CoA + 2 H+ + 12-methyl-tetra-decanoyl-ACP <=> fa4coa + ACP  (cytosol)
   Genes: 1423803_._3_._peg_._1471

121. 12-methyl-tridecanoyl-ACP:[acyl-carrier-protein] transferase, EC 2.3.1.0
   CoA + 2 H+ + 12-methyl-tridecanoyl-ACP <=> fa1coa + ACP  (cytosol)
   Genes: 1423803_._3_._peg_._1471

122. 15-methyl-hexa-decanoyl-ACP:[acyl-carrier-protein] transferase, EC 2.3.1.0
   CoA + 2 H+ + 15-methyl-hexa-decanoyl-ACP <=> fa11coa + ACP  (cytosol)
   Genes: 1423803_._3_._peg_._1471

123. 14-methyl-pentadecanoyl-ACP:[acyl-carrier-protein] transferase, EC 2.3.1.0
   CoA + 2 H+ + 14-methyl-pentadecanoyl-ACP <=> fa6coa + ACP  (cytosol)
   Genes: 1423803_._3_._peg_._1471

124. 3-methylbutanoyl-CoA:[acyl-carrier-protein] transferase, EC 2.3.1.0
   Isovaleryl-CoA + ACP <=> CoA + H+ + isovaleryl-ACP  (cytosol)
   Genes: 1423803_._3_._peg_._1471

125. 3-methylbutanoyl-ACP:malonyl-[acyl-carrier-protein] C-acyltransferase (decarboxylating), EC 2.3.1.0
   Malonyl-acyl-carrierprotein- + isovaleryl-ACP => CO2 + ACP + 5-methyl-3-oxo-hexanoyl-ACP  (cytosol)
   Genes: 1423803_._3_._peg_._1469 and 1423803_._3_._peg_._1473

126. 5-methyl-3-oxo-hexanoyl-ACP:NADP+ oxidoreductase, EC 1.1.1.0
   NADPH + H+ + 5-methyl-3-oxo-hexanoyl-ACP => NADP + 5-methyl-3-hydroxy-hexanoyl-ACP  (cytosol)

127. 5-methyl-3-hydroxy-hexanoyl-ACP hydro-lyase, EC 4.2.1.0
   5-methyl-3-hydroxy-hexanoyl-ACP => H2O + 5-methyl-trans-hex-2-enoyl-ACP  (cytosol)

128. 5-methyl-trans-hex-2-enoyl-ACP:NAD+ oxidoreductase (A-specific), EC 1.3.1.0
   NADH + H+ + 5-methyl-trans-hex-2-enoyl-ACP => NAD + 5-methyl-hexanoyl-ACP  (cytosol)
   Genes: 1423803_._3_._peg_._1463

129. 5-methyl-hexanoyl-ACP:malonyl-[acyl-carrier-protein] C-acyltransferase (decarboxylating), EC 2.3.1.0
   Malonyl-acyl-carrierprotein- + 5-methyl-hexanoyl-ACP => CO2 + ACP + 7-methyl-3-oxo-octanoyl-ACP  (cytosol)
   Genes: 1423803_._3_._peg_._1469 and 1423803_._3_._peg_._1473

130. 7-methyl-3-oxo-octanoyl-ACP:NADP+ oxidoreductase, EC 1.1.1.0
   NADPH + H+ + 7-methyl-3-oxo-octanoyl-ACP => NADP + 7-methyl-3-hydroxy-octanoyl-ACP  (cytosol)

131. 7-methyl-3-hydroxy-octanoyl-ACP hydro-lyase, EC 4.2.1.0
   7-methyl-3-hydroxy-octanoyl-ACP => H2O + 7-methyl-trans-oct-2-enoyl-ACP  (cytosol)

132. 7-methyl-trans-oct-2-enoyl-ACP:NAD+ oxidoreductase (A-specific), EC 1.3.1.0
   NADH + H+ + 7-methyl-trans-oct-2-enoyl-ACP => NAD + 7-methyl-octanoyl-ACP  (cytosol)
   Genes: 1423803_._3_._peg_._1463

133. 7-methyl-octanoyl-ACP:malonyl-[acyl-carrier-protein] C-acyltransferase (decarboxylating), EC 2.3.1.0
   Malonyl-acyl-carrierprotein- + 7-methyl-octanoyl-ACP => CO2 + ACP + 9-methyl-3-oxo-decanoyl-ACP  (cytosol)
   Genes: 1423803_._3_._peg_._1469 and 1423803_._3_._peg_._1473

134. 9-methyl-3-oxo-decanoyl-ACP:NADP+ oxidoreductase, EC 1.1.1.0
   NADPH + H+ + 9-methyl-3-oxo-decanoyl-ACP => NADP + 9-methyl-3-hydroxy-decanoyl-ACP  (cytosol)

135. 9-methyl-3-hydroxy-decanoyl-ACP hydro-lyase, EC 4.2.1.0
   9-methyl-3-hydroxy-decanoyl-ACP => H2O + 9-methyl-trans-dec-2-enoyl-ACP  (cytosol)

136. 9-methyl-trans-dec-2-enoyl-ACP:NAD+ oxidoreductase (A-specific), EC 1.3.1.0
   NADH + H+ + 9-methyl-trans-dec-2-enoyl-ACP => NAD + 9-methyl-decanoyl-ACP  (cytosol)
   Genes: 1423803_._3_._peg_._1463

137. 9-methyl-decanoyl-ACP:malonyl-[acyl-carrier-protein] C-acyltransferase (decarboxylating), EC 2.3.1.0
   Malonyl-acyl-carrierprotein- + 9-methyl-decanoyl-ACP => CO2 + ACP + 11-methyl-3-oxo-dodecanoyl-ACP  (cytosol)
   Genes: 1423803_._3_._peg_._1469 and 1423803_._3_._peg_._1473

138. 11-methyl-3-oxo-dodecanoyl-ACP:NADP+ oxidoreductase, EC 1.1.1.0
   NADPH + H+ + 11-methyl-3-oxo-dodecanoyl-ACP => NADP + 11-methyl-3-hydroxy-dodecanoyl-ACP  (cytosol)

139. 11-methyl-3-hydroxy-dodecanoyl-ACP hydro-lyase, EC 4.2.1.0
   11-methyl-3-hydroxy-dodecanoyl-ACP => H2O + 11-methyl-trans-dodec-2-enoyl-ACP  (cytosol)

140. 11-methyl-trans-dodec-2-enoyl-ACP:NAD+ oxidoreductase (A-specific), EC 1.3.1.0
   NADH + H+ + 11-methyl-trans-dodec-2-enoyl-ACP => NAD + 11-methyl-dodecanoyl-ACP  (cytosol)
   Genes: 1423803_._3_._peg_._1463

141. 11-methyl-dodecanoyl-ACP:malonyl-[acyl-carrier-protein] C-acyltransferase (decarboxylating), EC 2.3.1.0
   Malonyl-acyl-carrierprotein- + 11-methyl-dodecanoyl-ACP => CO2 + ACP + 13-methyl-3-oxo-tetra-decanoyl-ACP  (cytosol)
   Genes: 1423803_._3_._peg_._1469 and 1423803_._3_._peg_._1473

142. 13-methyl-3-oxo-tetra-decanoyl-ACP:NADP+ oxidoreductase, EC 1.1.1.0
   NADPH + H+ + 13-methyl-3-oxo-tetra-decanoyl-ACP => NADP + 13-methyl-3-hydroxy-tetra-decanoyl-ACP  (cytosol)

143. 13-methyl-3-hydroxy-tetra-decanoyl-ACP hydro-lyase, EC 4.2.1.0
   13-methyl-3-hydroxy-tetra-decanoyl-ACP => H2O + 13-methyl-trans-tetra-dec-2-enoyl-ACP  (cytosol)

144. 13-methyl-trans-tetra-dec-2-enoyl-ACP:NAD+ oxidoreductase (A-specific), EC 1.3.1.0
   NADH + H+ + 13-methyl-trans-tetra-dec-2-enoyl-ACP => NAD + 13-methyl-tetra-decanoyl-ACP  (cytosol)
   Genes: 1423803_._3_._peg_._1463

145. 13-methyl-tetra-decanoyl-ACP:malonyl-[acyl-carrier-protein] C-acyltransferase (decarboxylating), EC 2.3.1.0
   Malonyl-acyl-carrierprotein- + 13-methyl-tetra-decanoyl-ACP => CO2 + ACP + 15-methyl-3-oxo-hexa-decanoyl-ACP  (cytosol)
   Genes: 1423803_._3_._peg_._1469 and 1423803_._3_._peg_._1473

146. 15-methyl-3-oxo-hexa-decanoyl-ACP:NADP+ oxidoreductase, EC 1.1.1.0
   NADPH + H+ + 15-methyl-3-oxo-hexa-decanoyl-ACP => NADP + 15-methyl-3-hydroxy-hexa-decanoyl-ACP  (cytosol)

147. 15-methyl-3-hydroxy-hexa-decanoyl-ACP hydro-lyase, EC 4.2.1.0
   15-methyl-3-hydroxy-hexa-decanoyl-ACP => H2O + 15-methyl-trans-hexa-dec-2-enoyl-ACP  (cytosol)

148. 15-methyl-trans-hexa-dec-2-enoyl-ACP:NAD+ oxidoreductase (A-specific), EC 1.3.1.0
   NADH + H+ + 15-methyl-trans-hexa-dec-2-enoyl-ACP => NAD + 15-methyl-hexa-decanoyl-ACP  (cytosol)
   Genes: 1423803_._3_._peg_._1463

149. 4-methyl-3-oxo-hexanoyl-ACP:NADP+ oxidoreductase, EC 1.1.1.0
   NADPH + H+ + 4-methyl-3-oxo-hexanoyl-ACP => NADP + 4-methyl-3-hydroxy-hexanoyl-ACP  (cytosol)

150. 4-methyl-3-hydroxy-hexanoyl-ACP hydro-lyase, EC 4.2.1.0
   4-methyl-3-hydroxy-hexanoyl-ACP => H2O + 4-methyl-trans-hex-2-enoyl-ACP  (cytosol)

151. 4-methyl-trans-hex-2-enoyl-ACP:NAD+ oxidoreductase (A-specific), EC 1.3.1.0
   NADH + H+ + 4-methyl-trans-hex-2-enoyl-ACP => NAD + 4-methyl-hexanoyl-ACP  (cytosol)
   Genes: 1423803_._3_._peg_._1463

152. 4-methyl-hexanoyl-ACP:malonyl-[acyl-carrier-protein] C-acyltransferase (decarboxylating), EC 2.3.1.0
   Malonyl-acyl-carrierprotein- + 4-methyl-hexanoyl-ACP => CO2 + ACP + 6-methyl-3-oxo-octanoyl-ACP  (cytosol)
   Genes: 1423803_._3_._peg_._1469 and 1423803_._3_._peg_._1473

153. 6-methyl-3-oxo-octanoyl-ACP:NADP+ oxidoreductase, EC 1.1.1.0
   NADPH + H+ + 6-methyl-3-oxo-octanoyl-ACP => NADP + 6-methyl-3-hydroxy-octanoyl-ACP  (cytosol)

154. 6-methyl-3-hydroxy-octanoyl-ACP hydro-lyase, EC 4.2.1.0
   6-methyl-3-hydroxy-octanoyl-ACP => H2O + 6-methyl-trans-oct-2-enoyl-ACP  (cytosol)

155. 6-methyl-trans-oct-2-enoyl-ACP:NAD+ oxidoreductase (A-specific), EC 1.3.1.0
   NADH + H+ + 6-methyl-trans-oct-2-enoyl-ACP => NAD + 6-methyl-octanoyl-ACP  (cytosol)
   Genes: 1423803_._3_._peg_._1463

156. 6-methyl-octanoyl-ACP:malonyl-[acyl-carrier-protein] C-acyltransferase (decarboxylating), EC 2.3.1.0
   Malonyl-acyl-carrierprotein- + 6-methyl-octanoyl-ACP => CO2 + ACP + 8-methyl-3-oxo-decanoyl-ACP  (cytosol)
   Genes: 1423803_._3_._peg_._1469 and 1423803_._3_._peg_._1473

157. 8-methyl-3-oxo-decanoyl-ACP:NADP+ oxidoreductase, EC 1.1.1.0
   NADPH + H+ + 8-methyl-3-oxo-decanoyl-ACP => NADP + 8-methyl-3-hydroxy-decanoyl-ACP  (cytosol)

158. 8-methyl-3-hydroxy-decanoyl-ACP hydro-lyase, EC 4.2.1.0
   8-methyl-3-hydroxy-decanoyl-ACP => H2O + 8-methyl-trans-dec-2-enoyl-ACP  (cytosol)